A KEGG organism pathway
Organism: Streptococcus suis A7 (serotype 2) (Prokaryotes > Bacteria > Bacilli > Streptococcus)
Derived from the reference map by orthology, which does not show that the pathway is active here.

[Reaction sequence 1]
Step 1: 5-(2-Hydroxyethyl)-4-methylthiazole => 4-Methyl-5-(2-phosphooxyethyl)thiazole. ATP + 5-(2-Hydroxyethyl)-4-methylthiazole <=> ADP + 4-Methyl-5-(2-phosphooxyethyl)thiazole (R04448, EC 2.7.1.50). Catalysed by hydroxyethylthiazole kinase: SSUA7_0684.
Step 2: New starting compound: 4-Amino-5-hydroxymethyl-2-methylpyrimidine => 4-Amino-2-methyl-5-(phosphooxymethyl)pyrimidine. ATP + 4-Amino-5-hydroxymethyl-2-methylpyrimidine <=> ADP + 4-Amino-2-methyl-5-(phosphooxymethyl)pyrimidine (R03471, EC 2.7.1.49). Catalysed by hydroxymethylpyrimidine/phosphomethylpyrimidine kinase: SSUA7_0683.
Step 3: 4-Amino-2-methyl-5-(phosphooxymethyl)pyrimidine => 4-Amino-5-hydroxymethyl-2-methylpyrimidine diphosphate. ATP + 4-Amino-2-methyl-5-(phosphooxymethyl)pyrimidine <=> ADP + 4-Amino-5-hydroxymethyl-2-methylpyrimidine diphosphate (R04509, EC 2.7.4.7). Catalysed by hydroxymethylpyrimidine/phosphomethylpyrimidine kinase: SSUA7_0683.
Step 4: 4-Amino-5-hydroxymethyl-2-methylpyrimidine diphosphate + 4-Methyl-5-(2-phosphooxyethyl)thiazole => Thiamin monophosphate. 4-Amino-5-hydroxymethyl-2-methylpyrimidine diphosphate + 4-Methyl-5-(2-phosphooxyethyl)thiazole <=> Diphosphate + Thiamin monophosphate (R03223, EC 2.5.1.3). Catalysed by thiamine-phosphate pyrophosphorylase: thiE (SSUA7_0685).

[Further reactions]
Adenylyl-[sulfur-carrier protein] => Thiocarboxy-[sulfur-carrier protein]. [Enzyme]-S-sulfanylcysteine + Adenylyl-[sulfur-carrier protein] + Reduced acceptor <=> AMP + Thiocarboxy-[sulfur-carrier protein] + [Enzyme]-cysteine + Acceptor (R07461, EC 2.8.1.4). Catalysed by tRNA uracil 4-sulfurtransferase: SSUA7_0722.
4-Amino-5-hydroxymethyl-2-methylpyrimidine diphosphate + 2-(2-Carboxy-4-methylthiazol-5-yl)ethyl phosphate => Thiamin monophosphate. 4-Amino-5-hydroxymethyl-2-methylpyrimidine diphosphate + 2-(2-Carboxy-4-methylthiazol-5-yl)ethyl phosphate <=> Thiamin monophosphate + Diphosphate + CO2 (R10712, EC 2.5.1.3). Catalysed by thiamine-phosphate pyrophosphorylase: thiE.
Thiamin monophosphate => Thiamine. Thiamin monophosphate + H2O <=> Thiamine + Orthophosphate (R02135, EC 3.1.3.100). Catalysed by ribosome biogenesis GTPase / thiamine phosphate phosphatase: SSUA7_1816.
Thiamine => Thiamin diphosphate. ATP + Thiamine <=> AMP + Thiamin diphosphate (R00619, EC 2.7.6.2). Catalysed by thiamine pyrophosphokinase: SSUA7_1814.
Thiamin diphosphate => Thiamin monophosphate. Thiamin diphosphate + H2O <=> Thiamin monophosphate + Orthophosphate (R00615, EC 3.6.1.-). Catalysed by ribosome biogenesis GTPase / thiamine phosphate phosphatase: SSUA7_1816.
Thiamin diphosphate => Thiamin triphosphate. Thiamin diphosphate + ADP <=> Thiamin triphosphate + AMP (R11319, EC 2.7.4.3). Catalysed by adenylate kinase: adk (SSUA7_0091).
[Enzyme]-cysteine + L-Cysteine => [Enzyme]-S-sulfanylcysteine. [Enzyme]-cysteine + L-Cysteine <=> [Enzyme]-S-sulfanylcysteine + L-Alanine (R07460, EC 2.8.1.7). Catalysed by cysteine desulfurase: SSUA7_0721, SSUA7_0934.

The pathway described above: Thiamine metabolism - Streptococcus suis A7 (serotype 2)
KEGG pathway ssf00730
Class: Metabolism > Metabolism of cofactors and vitamins

[Modules complete in this genome]
Thiamine salvage pathway, HMP/HET => TMP (M00899)
